Phenylalanine, tyrosine and tryptophan biosynthesis - Enterobacter cloacae ECNIH2
KEGG pathway ecle00400
Organism: Enterobacter cloacae ECNIH2 (Prokaryotes > Bacteria > Enterobacteria > Enterobacter)
Genes are placed on KEGG's reference pathway by orthology. The organism may not use every step.
Class: Metabolism > Amino acid metabolism

[Shikimate pathway, phosphoenolpyruvate + erythrose-4P => chorismate (module M00022, complete in this genome)]
1. Phosphoenolpyruvate + D-Erythrose 4-phosphate => 2-Dehydro-3-deoxy-D-arabino-heptonate 7-phosphate. Phosphoenolpyruvate + D-Erythrose 4-phosphate + H2O <=> 2-Dehydro-3-deoxy-D-arabino-heptonate 7-phosphate + Orthophosphate (R01826, EC 2.5.1.54). Catalysed by 3-deoxy-7-phosphoheptulonate synthase: ECNIH2_17410, ECNIH2_09865, ECNIH2_07440.
2. 2-Dehydro-3-deoxy-D-arabino-heptonate 7-phosphate => 3-Dehydroquinate. 2-Dehydro-3-deoxy-D-arabino-heptonate 7-phosphate <=> 3-Dehydroquinate + Orthophosphate (R03083, EC 4.2.3.4). Catalysed by 3-dehydroquinate synthase: aroB (ECNIH2_21645).
3. 3-Dehydroquinate <=> 3-Dehydroshikimate. 3-Dehydroquinate <=> 3-Dehydroshikimate + H2O (R03084, EC 4.2.1.10). Catalysed by 3-dehydroquinate dehydratase II: ECNIH2_21090.
4. 3-Dehydroshikimate <=> Shikimate. Shikimate + NADP+ <=> 3-Dehydroshikimate + NADPH + H+ (R02413, EC 1.1.1.25). Catalysed by shikimate dehydrogenase: ECNIH2_21205.
5. Shikimate => Shikimate 3-phosphate. ATP + Shikimate <=> ADP + Shikimate 3-phosphate (R02412, EC 2.7.1.71). Catalysed by shikimate kinase: aroK (ECNIH2_21650), ECNIH2_05600.
6. Shikimate 3-phosphate <=> 5-O-(1-Carboxyvinyl)-3-phosphoshikimate. Phosphoenolpyruvate + Shikimate 3-phosphate <=> Orthophosphate + 5-O-(1-Carboxyvinyl)-3-phosphoshikimate (R03460, EC 2.5.1.19). Catalysed by 3-phosphoshikimate 1-carboxyvinyltransferase: ECNIH2_08415.
7. 5-O-(1-Carboxyvinyl)-3-phosphoshikimate => Chorismate. 5-O-(1-Carboxyvinyl)-3-phosphoshikimate <=> Chorismate + Orthophosphate (R01714, EC 4.2.3.5). Catalysed by chorismate synthase: ECNIH2_16245.

[Tryptophan biosynthesis, chorismate => tryptophan (module M00023, complete in this genome)]
1. Chorismate => Anthranilate. Chorismate + Ammonia <=> Anthranilate + Pyruvate + H2O (R00985, EC 4.1.3.27). Catalysed by anthranilate synthase component I: ECNIH2_12595; anthranilate synthase/phosphoribosyltransferase: ECNIH2_12600. Alternatively: Chorismate + L-Glutamine <=> Anthranilate + Pyruvate + L-Glutamate (R00986, EC 4.1.3.27). Catalysed by anthranilate synthase component I: ECNIH2_12595; anthranilate synthase/phosphoribosyltransferase: ECNIH2_12600.
2. Anthranilate <=> N-(5-Phospho-D-ribosyl)anthranilate. N-(5-Phospho-D-ribosyl)anthranilate + Diphosphate <=> Anthranilate + 5-Phospho-alpha-D-ribose 1-diphosphate (R01073, EC 2.4.2.18). Catalysed by anthranilate synthase/phosphoribosyltransferase: ECNIH2_12600.
3. N-(5-Phospho-D-ribosyl)anthranilate <=> 1-(2-Carboxyphenylamino)-1-deoxy-D-ribulose 5-phosphate (R03509, EC 5.3.1.24). Catalysed by indole-3-glycerol phosphate synthase / phosphoribosylanthranilate isomerase: ECNIH2_12605.
4. 1-(2-Carboxyphenylamino)-1-deoxy-D-ribulose 5-phosphate <=> Indoleglycerol phosphate. 1-(2-Carboxyphenylamino)-1-deoxy-D-ribulose 5-phosphate <=> Indoleglycerol phosphate + CO2 + H2O (R03508, EC 4.1.1.48). Catalysed by indole-3-glycerol phosphate synthase / phosphoribosylanthranilate isomerase: ECNIH2_12605.
5. Indoleglycerol phosphate <=> L-Tryptophan. L-Serine + Indoleglycerol phosphate <=> L-Tryptophan + D-Glyceraldehyde 3-phosphate + H2O (R02722, EC 4.2.1.20). Catalysed by tryptophan synthase alpha chain: ECNIH2_12615; tryptophan synthase beta chain: ECNIH2_12610.

[Phenylalanine biosynthesis, chorismate => phenylpyruvate => phenylalanine (module M00024, complete in this genome)]
1. Chorismate <=> Prephenate (R01715, EC 5.4.99.5). Catalysed by chorismate mutase / prephenate dehydratase: pheA (ECNIH2_17395); chorismate mutase / prephenate dehydrogenase: tyrA (ECNIH2_17405).
2. Prephenate => Phenylpyruvate. Prephenate <=> Phenylpyruvate + H2O + CO2 (R01373, EC 4.2.1.51). Catalysed by chorismate mutase / prephenate dehydratase: pheA.
3. Phenylpyruvate <=> L-Phenylalanine. L-Phenylalanine + 2-Oxoglutarate <=> Phenylpyruvate + L-Glutamate (R00694, EC 2.6.1.1, 2.6.1.57, 2.6.1.9). Catalysed by aspartate aminotransferase: ECNIH2_08510; histidinol-phosphate aminotransferase: ECNIH2_14995; aromatic-amino-acid transaminase: ECNIH2_02490.

[Tyrosine biosynthesis, chorismate => HPP => tyrosine (module M00025, complete in this genome)]
1. Chorismate <=> Prephenate. Reaction R01715 (pheA, tyrA), as in step 1 of module M00024.
2. Prephenate <=> 3-(4-Hydroxyphenyl)pyruvate. Prephenate + NAD+ <=> 3-(4-Hydroxyphenyl)pyruvate + CO2 + NADH + H+ (R01728, EC 1.3.1.12). Catalysed by chorismate mutase / prephenate dehydrogenase: tyrA.
3. 3-(4-Hydroxyphenyl)pyruvate <=> L-Tyrosine. L-Tyrosine + 2-Oxoglutarate <=> 3-(4-Hydroxyphenyl)pyruvate + L-Glutamate (R00734, EC 2.6.1.1, 2.6.1.57, 2.6.1.9). Catalysed by aspartate aminotransferase: ECNIH2_08510; histidinol-phosphate aminotransferase: ECNIH2_14995; aromatic-amino-acid transaminase: ECNIH2_02490.

[Further reactions]
Prephenate => L-Arogenate. Oxaloacetate + L-Arogenate <=> L-Aspartate + Prephenate (R01731, EC 2.6.1.57). Catalysed by aromatic-amino-acid transaminase: ECNIH2_02490.
L-Arogenate => L-Phenylalanine. L-Arogenate <=> L-Phenylalanine + H2O + CO2 (R00691, EC 4.2.1.51). Catalysed by chorismate mutase / prephenate dehydratase: pheA.
Shikimate <=> 3-Dehydroshikimate. Shikimate + PQQ <=> 3-Dehydroshikimate + PQQH2 (R02415, EC 1.1.5.8). Catalysed by quinate dehydrogenase (quinone): ECNIH2_10510.
Indoleglycerol phosphate <=> Indole. Indoleglycerol phosphate <=> Indole + D-Glyceraldehyde 3-phosphate (R02340, EC 4.2.1.20). Catalysed by tryptophan synthase alpha chain: ECNIH2_12615; tryptophan synthase beta chain: ECNIH2_12610.
Indole => L-Tryptophan. L-Serine + Indole <=> L-Tryptophan + H2O (R00674, EC 4.2.1.20). Catalysed by tryptophan synthase alpha chain: ECNIH2_12615; tryptophan synthase beta chain: ECNIH2_12610.
Quinate <=> 3-Dehydroquinate. Quinate + PQQ <=> PQQH2 + 3-Dehydroquinate (R01873, EC 1.1.5.8). Catalysed by quinate dehydrogenase (quinone): ECNIH2_10510.

[Modules complete in this genome]
Shikimate pathway, phosphoenolpyruvate + erythrose-4P => chorismate (M00022)
Tryptophan biosynthesis, chorismate => tryptophan (M00023)
Phenylalanine biosynthesis, chorismate => phenylpyruvate => phenylalanine (M00024)
Tyrosine biosynthesis, chorismate => HPP => tyrosine (M00025)
